1441379.3 (emmamglass/Bacterial_Pathogens_GENRE_Database), a genome-scale metabolic model of Mycoplasmoides pneumoniae M29: subsystems with one or two reactions
The model file names no subsystems; reactions are grouped by the subsystem or pathway that their identifiers have in BiGG, VMH, KEGG or MetaCyc, so a group may be only a fragment of its pathway.
Gene identifiers with a prefix, such as amy:ADJ76_02425, appear to be sequence matches in KEGG and can belong to other species.

1. Phosphoenolpyruvate:glycerone phosphotransferase, EC 2.7.1.121
   Phosphoenolpyruvate + Glycerone => Pyruvate + Glycerone-phosphate  (cytosol)
   Genes: amy:ADJ76_02425
Subsystem: glycerol degradation V

1. CoA:apo-[acyl-carrier-protein] pantetheinephosphotransferase, EC 2.7.8.-, 2.7.8.7
   CoA + apo-ACP <=> Adenosine 3-5-bisphosphate + ACP  (cytosol)
   Genes: mpn:MPN298
Subsystem: Pantothenate and CoA biosynthesis

1. Complex_II, EC 1.3.5.1
   Succinate + Q <=> Fumarate + QH2  (cytosol)
   Genes: lpl:lp_3491
Subsystem: Citrate cycle (TCA cycle)

1. 2-C-methyl-D-erythritol 2,4-cyclodiphosphate synthase, EC 4.6.1.12
   2-C-methyl-D-erythritol2-4-cyclodiphosphate + CMP => 2-phospho-4--cytidine5-diphospho-2-C-methyl-D-erythritol  (cytosol)
   Genes: tta:Theth_0375
Subsystem: Terpenoid backbone biosynthesis

1. UDP-N-acetylmuramoyl-L-alanyl-D-glutamyl-meso-2,6-diaminopimeloyl-D-alanyl-D-alanine synthetase, EC 6.3.2.10, 6.3.2.15
   Ala-Ala + UDP-N-acetylmuramoyl-L-alanyl-D-gamma-glutamyl-meso-2-6-diaminopimelate + ATP <=> UDP-N-acetylmuramoyl-L-alanyl-D-glutamyl-6-carboxy-L-lysyl-D-alanyl- D-alanine + ADP + Phosphate + H+  (cytosol)
   Genes: thu:AC731_011185
Subsystem: Lysine biosynthesis

1. Udp-N-Acetylmuramoyl-L-Alanyl-D-Glutamyl-L-Lysine:Alanyl-D-Alanine Ligase (Adp-Forming), EC 6.3.2.10
   UDP-N-acetylmuramoyl-L-alanyl-D-glutamyl-L-lysine + ATP + Ala-Ala <=> UDP-N-acetylmuramoyl-L-alanyl-D-glutamyl-L-lysyl-D-alanyl-D-alanine + ADP + Phosphate + H+  (cytosol)
   Genes: thu:AC731_011185
Subsystem: Peptidoglycan biosynthesis

1. ATP:carbamate phosphotransferase, EC 2.7.2.2
   Carbamate + ATP <=> Carbamoylphosphate + ADP  (cytosol)
   Genes: mpn:MPN307 or haxi:HAALTHF_04080n
2. Nitrous-Oxide:Ferricytochrome-C Oxidoreductase, EC 1.7.2.5
   2 NO + AH2 <=> Nitrous oxide + H2O + A  (cytosol)
   Genes: nfn:NFRAN_0546
Subsystem: Nitrogen metabolism

1. 3'-Phospho-5'-Adenylyl Sulfate 3'-Phosphohydrolase, EC 3.1.3.7
   3-phosphoadenylylsulfate + H2O => Phosphate + APS  (cytosol)
   Genes: mpn:MPN140 or mpn:MPN549
Subsystem: Sulfur metabolism

1. rxn07486, EC 2.7.1.69
   L-Ascorbate + Protein N-pros-phosphohistidine <=> L-Ascorbate 6-phosphate + Protein histidine  (cytosol)
   Genes: mpn:MPN495 or mpn:MPN494 or mpn:MPN496
Subsystem: Ascorbate and aldarate metabolism

1. GDPmannose:dolichyl-phosphate O-beta-D-mannosyltransferase, EC 2.4.1.83
   GDP-mannose + Dolichyl phosphate + H+ <=> Dolichyl phosphate D-mannose + GDP  (cytosol)
   Genes: nir:NSED_09940
Subsystem: N-Glycan biosynthesis

1. ANPRT, EC 2.4.2.18
   Anthranilate + PRPP => N-5-phosphoribosyl-anthranilate + PPi + H+  (cytosol)
   Genes: daa:AKL17_1428
2. L-arogenate:2-oxoglutarate aminotransferase, EC 2.6.1.57, 2.6.1.78
   Oxaloacetate + Pretyrosine <=> Prephenate + L-Aspartate  (cytosol)
   Genes: mdv:C5Q96_00430
Subsystem: Phenylalanine, tyrosine and tryptophan biosynthesis

1. Pyruvate Dehydrogenase, EC 1.2.1.-, 1.2.1.M10, 1.2.4.1
   NAD + CoA + Pyruvate <=> NADH + CO2 + Acetyl-CoA  (cytosol)
   Genes: mpn:MPN391 or mpn:MPN393 or mpn:MPN390 or mpn:MPN392
Subsystem: pyruvate fermentation to acetate and lactate I

1. Transketolase, Putative, EC 2.2.1.1
   D-fructose-6-phosphate + Glyceraldehyde3-phosphate <=> D-Xylulose5-phosphate + D-Erythrose4-phosphate  (cytosol)
   Genes: mpn:MPN082
2. Sedoheptulose 1,7-Bisphosphate D-Glyceraldehyde-3-Phosphate-Lyase, EC 4.1.2.-, 4.1.2.13
   D-Erythrose4-phosphate + Glycerone-phosphate <=> Sedoheptulose 1,7-bisphosphate  (cytosol)
   Genes: mpn:MPN025
Subsystem: Carbon fixation in photosynthetic organisms

1. ATP:lipoate adenylyltransferase, EC 2.7.7.63
   (R)-Lipoic acid + ATP => PPi + Lipoyl-AMP  (cytosol)
   Genes: mpn:MPN389
2. rxn07585, EC 2.7.7.63
   Lipoyl-AMP + Apoprotein <=> Protein N6-(lipoyl)lysine + AMP + 2 H+  (cytosol)
   Genes: mpn:MPN389
Subsystem: Lipoic acid metabolism

1. pyridoxine 5'-phosphate synthase, EC 2.6.99.2
   3-Amino-2-oxopropyl phosphate + 1-deoxy-D-xylulose5-phosphate => Pyridoxine phosphate + 2 H2O + Phosphate + H+  (cytosol)
   Genes: tmai:FVE67_08010
2. Atp:Pyridoxine 5'-Phosphotransferase, EC 2.7.1.-, 2.7.1.35
   ATP + Pyridoxol <=> ADP + H+ + Pyridoxine phosphate  (cytosol)
Subsystem: Vitamin B6 metabolism

1. Acylneuraminyl hydrolase, EC 3.2.1.18
   Cerebroside + 5-acetamido-3,5-dideoxy-D-glycero-beta-D-galacto-non-2-ulopyranosonate <=> GM4 + H2O  (cytosol)
   Genes: bbp:BBPR_1793
Subsystem: Sphingolipid metabolism

1. Adenylyl-Molybdopterin:Molybdate Molybdate Transferase (Amp-Forming), EC 2.10.1.1
   Molybdate + 5'-O-{[({[(5aR,8R,9aR)-2-amino-4-oxo-6-sulfanyl-7-sulfido-3,5,5a,8,9a,10-hexahydro-4H-pyrano[3,2-g]pteridin-8-yl]methoxy}phosphinato)oxy]phosphinato}adenosine + H+ <=> Mo-molybdopterin + H2O + AMP  (cytosol)
   Genes: aai:AARI_04680 or iva:Isova_2221
Subsystem: molybdenum cofactor biosynthesis

1. Acrylamidase, EC 3.5.1.4
   Acrylamide + H2O => Acrylate + NH3  (cytosol)
   Genes: lagg:B0E33_10030
2. rxn06921, EC 1.14.13.-
   Styrene + NADPH + O2 + FAD + 3 H+ => Styrene oxide + H2O + NADP + FADH2  (cytosol)
Subsystem: Styrene degradation

1. Indole Acetamide Hydrolase, EC 3.5.1.4
   Indole-3-acetamide + H2O => Indoleacetate + NH3  (cytosol)
   Genes: lagg:B0E33_10030
Subsystem: Tryptophan metabolism

1. Acylamide aminohydrolase, EC 3.5.1.4
   Benzamide + H2O => Benzoate + NH3  (cytosol)
   Genes: lagg:B0E33_10030
Subsystem: Aminobenzoate degradation

1. Acetate Kinase (Ec:2.7.2.1), EC 2.7.2.15
   Acetate + ATP <=> Acetylphosphate + ADP  (cytosol)
   Genes: mpn:MPN533
2. Acetyl-Coa:Phosphate Acetyltransferase, EC 2.3.1.8
   Phosphate + Acetyl-CoA <=> CoA + Acetylphosphate  (cytosol)
   Genes: mpj:MPNE_0501
Subsystem: Taurine and hypotaurine metabolism

1. GLUN, EC 3.5.1.2, 3.5.1.38, 6.3.5.4
   H2O + L-Glutamine => NH3 + L-Glutamate  (cytosol)
   Genes: haxi:HAALTHF_04080n
2. L-Aspartate:ammonia ligase (AMP-forming), EC 6.3.1.1, 6.3.5.4
   ATP + NH3 + L-Aspartate => PPi + AMP + 2 H+ + L-Asparagine  (cytosol)
Subsystem: Alanine, aspartate and glutamate metabolism

1. Aminomethyltransferase, EC 1.4.4.2, 1.8.1.4, 2.1.2.10
   NAD + Glycine + Tetrahydrofolate <=> NADH + CO2 + NH3 + 5-10-Methylenetetrahydrofolate  (cytosol)
   Genes: mpn:MPN390
Subsystem: Glyoxylate and dicarboxylate metabolism

1. 2-Oxoglutarate dehydrogenase complex, EC 1.2.1.M9, 1.2.4.2, 1.8.1.4
   2-Oxoglutarate + NAD + CoA <=> Succinyl-CoA + NADH + CO2  (cytosol)
   Genes: mpn:MPN390
Subsystem: superpathway of cytosolic glycolysis (plants), pyruvate dehydrogenase and TCA cycle

1. 1-deoxy-1-imino-D-erythrose 4-phosphate synthase, EC 2.2.1.1
   Aminofructose 6-phosphate + ribose-5-phosphate <=> Iminoerythrose 4-phosphate + Sedoheptulose7-phosphate  (cytosol)
   Genes: mpn:MPN082
Subsystem: Biosynthesis of ansamycins

1. Probable Enoyl-Coa Hydratase/Isomerase, EC 4.2.1.-, 4.2.1.17, 4.2.1.55
   Crotonyl-CoA + H2O <=> (S)-3-Hydroxybutyryl-CoA  (cytosol)
   Genes: dex:HWD60_13890
2. primary_alcohol:NAD+ oxidoreductase, EC 1.1.1.1, 1.1.1.71
   1-Alcohol + NAD <=> RCHO + NADH + H+  (cytosol)
   Genes: phb:HYN04_09505
Subsystem: Fatty Acid Degradation

1. 3-Hydroxypropionyl-CoA hydro-lyase, EC 4.2.1.116, 4.2.1.17
   3-Hydroxypropanoyl-CoA <=> Acrylyl-CoA + H2O  (cytosol)
   Genes: dex:HWD60_13890
Subsystem: beta-Alanine metabolism

1. Atech2, EC 4.2.1.119, 4.2.1.17, 4.2.1.55
   3-Hydroxybutanoyl-CoA <=> H2O + Crotonyl-CoA  (cytosol)
   Genes: dex:HWD60_13890
Subsystem: unsaturated, even numbered fatty acid beta-oxidation

1. Trichloroethanol:NAD+ oxidoreductase, EC 1.1.1.1
   Chloral hydrate + NADH + H+ <=> Trichloroethanol + H2O + NAD  (cytosol)
   Genes: phb:HYN04_09505
Subsystem: Metabolism of xenobiotics by cytochrome P450

1. Alcohol:Nad+ Oxidoreductase, EC 1.1.1.1
   (2-Naphthyl)methanol + NAD <=> 2-Naphthaldehyde + NADH + H+  (cytosol)
   Genes: phb:HYN04_09505
2. 1-Hydroxymethylnaphthalene:Nad+ Oxidoreductase, EC 1.1.1.1
   1-Naphthalenemethanol + NAD <=> 1-Naphthaldehyde + NADH + H+  (cytosol)
   Genes: phb:HYN04_09505
Subsystem: Naphthalene degradation

1. 3,4-Dihydroxyphenylglycolaldehyde Reductase, EC 1.1.1.1
   3,4-Dihydroxymandelaldehyde + NADH + H+ <=> 3,4-Dihydroxyphenylethyleneglycol + NAD  (cytosol)
   Genes: phb:HYN04_09505
Subsystem: Tyrosine metabolism

1. Retinol Dehydrogenase, EC 1.1.1.1, 1.1.1.105
   Retinol + NAD <=> Retinal + NADH + H+  (cytosol)
   Genes: phb:HYN04_09505
Subsystem: Retinol metabolism

1. RXN-9458.ce
   2 Fe2+ [extracellular] <=> 2 Fe2+ [cytosol]
Subsystem: iron reduction and absorption

1. rxn45744_c
   (2S)-2,3-bis{[(3R,7R,11R)-3,7,11,15-tetramethylhexadecyl]oxy}propyl phosphate + 16 Oxidized-ferredoxins <=> 2,3-Bis-O-(geranylgeranyl)glycerol 1-phosphate + 16 H+ + 16 Reduced-ferredoxins  (cytosol)
2. rxn46348_c, EC 1.3.1.101
   8 NAD(P)+ + (2S)-2,3-bis{[(3R,7R,11R)-3,7,11,15-tetramethylhexadecyl]oxy}propyl phosphate <=> 8 NADH-P-OR-NOP + 8 H+ + 2,3-Bis-O-(geranylgeranyl)glycerol 1-phosphate  (cytosol)
Subsystem: archaetidylserine and archaetidylethanolamine biosynthesis

1. Acyl-Coa:Malonyl-Coa C-Acyltransferase (Decarboxylating, Oxoacyl- And Enoyl-Reducing, Thioester-Hydrolysing), EC 2.3.1.161
   8 Malonyl-CoA + 11 NADPH + S-Adenosyl-L-methionine + Acetyl-CoA + 18 H+ => Dihydromonacolin L + 6 H2O + 11 NADP + 9 CoA + 8 CO2 + S-Adenosyl-homocysteine  (cytosol)
Subsystem: lovastatin biosynthesis

1. CDPdiacylglycerol:myo-inositol 3-phosphatidyltransferase, EC 2.7.8.11
   L-Inositol + CDP-diacylglycerol <=> 1-Phosphatidyl-myo-inositol + CMP + H+  (cytosol)
2. ATP:myo-inositol 1-phosphotransferase, EC 2.7.1.64
   L-Inositol + ATP <=> ADP + H+ + Inositol 1-phosphate  (cytosol)
Subsystem: Inositol phosphate metabolism

1. rxn44229_c
   (salicyl)adenylate + 6 NADPH + 3 S-Adenosyl-L-methionine + 3 H+ + Malonyl-CoA + 3 L-Cysteine <=> Yersiniabactin + 8 H2O + 6 NADP + CoA + AMP  (cytosol)
2. yersiniabactin synthase
   (salicyl)adenylate + NADPH + 3 S-Adenosyl-L-methionine + 8 H+ + Malonyl-CoA + 3 L-Cysteine => Yersiniabactin + 8 H2O + NADP + CoA + AMP + 3 S-Adenosyl-homocysteine  (cytosol)
Subsystem: yersiniabactin biosynthesis

1. 3-CYANOALANINE-HYDRATASE-RXN, EC 4.2.1.65
   L-Asparagine <=> L-3-Cyanoalanine + H2O  (cytosol)
2. L-cysteine hydrogen-sulfide-lyase (adding HCN), EC 4.4.1.9
   L-Cysteine + HCN <=> H2S + H+ + L-3-Cyanoalanine  (cytosol)
Subsystem: Cyanoamino acid metabolism

1. NITROGENASE-RXN, EC 1.18.6.1
   16 H2O + 16 ATP + N2 + 8 Reduced-ferredoxins <=> 16 ADP + 16 Phosphate + 2 NH3 + 6 H+ + H2 + 8 Oxidized-ferredoxins  (cytosol)
Subsystem: nitrogen fixation I (ferredoxin)

1. rxn48224_c
   L-Alanine => Pyruvate + L-Phenylalanine  (cytosol)
Subsystem: L-phenylalanine degradation III

1. Tetrahydrofolyl-[Glu](n):L-glutamate gamma-ligase (ADP-forming), EC 6.3.2.17
   ATP + L-Glutamate <=> ADP + Phosphate + THF-L-glutamate  (cytosol)
2. Tetrahydropteroyl-Poly-Gamma-Glutamate Gamma-Glutamylhydrolase, EC 3.4.19.9
   THF-L-glutamate <=> Poly-L-glutamate + Tetrahydrofolate  (cytosol)
Subsystem: Folate biosynthesis

1. benzene-1,4-diol synthase, EC 3.5.4.-
   p-Aminophenol + H2O + H+ <=> Quinol + NH3  (cytosol)
Subsystem: 4-aminophenol degradation

1. type III pantothenate kinase, EC 2.7.1.33
   ADP + H+ => ATP + PAN  (cytosol)
Subsystem: superpathway of coenzyme A biosynthesis III (mammals)

1. L-Aspartase, EC 3.5.1.38, 4.3.1.1
   L-Aspartate <=> NH3 + Fumarate  (cytosol)
Subsystem: superpathway of L-aspartate and L-asparagine biosynthesis

1. R09996
   2 NO <=> O2 + N2  (cytosol)
Subsystem: nitrite-dependent anaerobic methane oxidation

1. rxn46468_c, EC 2.1.3.2
   Phosphate + H+ => L-Aspartate + Carbamoylphosphate  (cytosol)
Subsystem: superpathway of histidine, purine, and pyrimidine biosynthesis

1. rxn45449_c
   L-Alanine => Pyruvate + L-Tyrosine  (cytosol)
Subsystem: L-tyrosine degradation III

1. Reduced Flavodoxin:Dinitrogen Oxidoreductase (Atp-Hydrolysing), EC 1.19.6.1
   H2O + ATP + 7 H+ + N2 + 6 Reduced-flavodoxins <=> ADP + Phosphate + 2 NH3 + 6 Oxidized-flavodoxins  (cytosol)
Subsystem: nitrogen fixation II (flavodoxin)

1. rxn40612_c, EC 2.7.8.24
   CDP-DAG + Choline <=> CMP + H+  (cytosol)
2. Phosphatidylcholine Synthase, EC 2.7.8.24
   Choline + CDP-DAG <=> CMP + H+ + Lecithin  (cytosol)
Subsystem: phosphatidylcholine biosynthesis VI

1. bifurcating [FeFe] hydrogenase, EC 1.12.1.4
   NAD + 2 H2 + 2 Oxidized-ferredoxins <=> NADH + 3 H+ + 2 Reduced-ferredoxins  (cytosol)
Subsystem: hydrogen production I

1. rxn44874_c
   Trichloroacetate + 2 NADPH + O2 <=> Oxalate + 2 NADP + 2 H+ + 3 Cl-  (cytosol)
Subsystem: trichloroethene degradation

1. rxn43925_c
   Acetyl-CoA + 3 H+ + 3 Malonyl-CoA + ACP <=> H2O + 4 CoA + 3 CO2  (cytosol)
Subsystem: 6'-dechloromelleolide F biosynthesis

1. rxn45616_c, EC 1.2.7.10
   Oxalate + 2 Oxidized-ferredoxins <=> 2 CO2 + 2 Reduced-ferredoxins  (cytosol)
Subsystem: oxalate degradation I